Fatty acid oxidation in Homo sapiens (part 2 of 3)
Subsystem of SR (SysBioChalmers/EnzymeConstrained_humanModels), a genome-scale metabolic model of Homo sapiens. It holds 375 reactions and 57 genes.

130. Beta Oxidation of Long Chain Fatty Acid, EC 4.2.1.74
   (9Z,12Z,15Z,18Z)-tetracosatetraenoyl-CoA + CoA + H2O + NAD+ + O2 -> acetyl-CoA + H+ + H2O2 + NADH + (7Z,10Z,13Z,16Z)-docosatetraenoyl-CoA  (peroxisome)
   Genes: (ACAA1 and HSD17B4 and ACOX1) or (ACAA1 and EHHADH and ACOX1)

131. Beta Oxidation of Long Chain Fatty Acid, EC 4.2.1.74
   (9Z,12Z,15Z,18Z,21Z)-tetracosapentaenoyl-CoA + CoA + H2O + NAD+ + O2 -> acetyl-CoA + H+ + H2O2 + NADH + (7Z,10Z,13Z,16Z,19Z)-docosapentaenoyl-CoA  (peroxisome)
   Genes: (ACAA1 and HSD17B4 and ACOX1) or (ACAA1 and EHHADH and ACOX1)

132. Beta Oxidation of Long Chain Fatty Acid, EC 4.2.1.74
   (6Z,9Z,12Z,15Z,18Z)-tetracosapentaenoyl-CoA + CoA + H2O + NAD+ + O2 -> (4Z,7Z,10Z,13Z,16Z)-docosapentaenoyl-CoA + acetyl-CoA + H+ + H2O2 + NADH  (peroxisome)
   Genes: (ACAA1 and HSD17B4 and ACOX1) or (ACAA1 and EHHADH and ACOX1)

133. Beta Oxidation of Long Chain Fatty Acid, EC 4.2.1.74
   (4Z,7Z,10Z,13Z,16Z)-docosapentaenoyl-CoA + CoA + H2O + NAD+ + O2 -> acetyl-CoA + H+ + H2O2 + NADH + (5Z,8Z,11Z,14Z,17Z)-eicosapentaenoyl-CoA  (peroxisome)
   Genes: (ACAA1 and HSD17B4 and ACOX1) or (ACAA1 and EHHADH and ACOX1)

134. Beta Oxidation of Long Chain Fatty Acid, EC 4.2.1.74
   CoA + H2O + NAD+ + (5Z,8Z,11Z,14Z,17Z)-eicosapentaenoyl-CoA -> acetyl-CoA + H+ + NADH + (6Z,9Z,12Z,15Z)-octadecatetraenoyl-CoA  (peroxisome)
   Genes: (ACAA1 and EHHADH and ACOX1) or (ACAA1 and HSD17B4 and ACOX1)

135. Beta Oxidation of Long Chain Fatty Acid, EC 4.2.1.74
   5 CoA + 5 H2O + 5 NAD+ + O2 + (6Z,9Z,12Z,15Z)-octadecatetraenoyl-CoA -> 5 acetyl-CoA + 5 H+ + H2O2 + 5 NADH + octanoyl-CoA  (peroxisome)
   Genes: (ACAA1 and HSD17B4 and ACOX1) or (ACAA1 and EHHADH and ACOX1)

136. Fatty Acid Beta Oxidation (C8->C6), Peroxisomal
   CoA + H2O + NAD+ + O2 + octanoyl-CoA -> acetyl-CoA + H+ + H2O2 + hexanoyl-CoA + NADH  (peroxisome)
   Genes: ACAA1 and EHHADH and HSD17B4 and ACOX1
   Evidence: PMID 11411544

137. Fatty Acid Beta Oxidation (C6->C4), Peroxisomal
   CoA + H2O + hexanoyl-CoA + NAD+ + O2 -> acetyl-CoA + butyryl-CoA + H+ + H2O2 + NADH  (peroxisome)
   Genes: ACAA1 and EHHADH and HSD17B4 and ACOX1
   Evidence: PMID 11356164

138. Fatty Acid Beta Oxidation (C18:4->C16:4), Peroxisomal
   CoA + H2O + NAD+ + O2 + (6Z,9Z,12Z,15Z)-octadecatetraenoyl-CoA -> acetyl-CoA + H+ + H2O2 + NADH + 4,7,10,13-Hexadecatetraenoyl Coenzyme A  (peroxisome)
   Genes: ACAA1 and EHHADH and HSD17B4 and ACOX1
   Evidence: PMID 20558530

139. Fatty Acid Beta Oxidation (C16:4->C16:5), Peroxisomal
   O2 + 4,7,10,13-Hexadecatetraenoyl Coenzyme A -> H2O2 + 2,4,7,10,13-Hexadecapentaenoyl Coenzyme A  (peroxisome)
   Genes: ACOX1
   Evidence: PMID 18536048, 17458872

140. Fatty Acid Beta Oxidation (C16:5->C16:4), Peroxisomal
   H+ + NADPH + 2,4,7,10,13-Hexadecapentaenoyl Coenzyme A -> NADP+ + 3,7,10,13-Hexadecatetraenoyl Coenzyme A  (peroxisome)
   Genes: DECR2
   Evidence: PMID 11514237

141. Isomerization (C16:4), Peroxisomal
   3,7,10,13-Hexadecatetraenoyl Coenzyme A -> 2,7,10,13-Hexadecatetraenoyl Coenzyme A  (peroxisome)
   Genes: EHHADH or ECI2
   Evidence: PMID 2303409, 10419495

142. Fatty Acid Beta Oxidation (C16:4->C14:3), Peroxisomal
   CoA + H2O + NAD+ + 2,7,10,13-Hexadecatetraenoyl Coenzyme A -> acetyl-CoA + H+ + NADH + 5,8,11-Tetradecatrienoyl Coenzyme A  (peroxisome)
   Genes: ACAA1 and EHHADH and HSD17B4
   Evidence: PMID 7876265, 20558530

143. Fatty Acid Beta Oxidation (C14:3->C12:3), Peroxisomal
   CoA + H2O + NAD+ + O2 + 5,8,11-Tetradecatrienoyl Coenzyme A -> acetyl-CoA + H+ + H2O2 + NADH + 3,6,9-Dodecatrienoyl Coenzyme A  (peroxisome)
   Genes: ACAA1 and EHHADH and HSD17B4 and ACOX1
   Evidence: PMID 20558530

144. Isomerization (C12:3), Peroxisomal
   3,6,9-Dodecatrienoyl Coenzyme A -> 2,6,9-Dodecatrienoyl Coenzyme A  (peroxisome)
   Genes: EHHADH or ECI2
   Evidence: PMID 2303409, 10419495

145. Fatty Acid Beta Oxidation (C12:3->C10:2), Peroxisomal
   CoA + H2O + NAD+ + 2,6,9-Dodecatrienoyl Coenzyme A -> acetyl-CoA + H+ + NADH + 4,7-Decadienoyl Coenzyme A  (peroxisome)
   Genes: ACAA1 and EHHADH and HSD17B4
   Evidence: PMID 20558530, 20064629

146. Fatty Acid Beta Oxidation (C10:2->C10:3), Peroxisomal
   O2 + 4,7-Decadienoyl Coenzyme A -> H2O2 + 2,4,7-Decatrienoyl Coenzyme A  (peroxisome)
   Genes: ACOX1
   Evidence: PMID 18536048, 17458872

147. Fatty Acid Beta Oxidation (C10:3->C10:2), Peroxisomal
   H+ + NADPH + 2,4,7-Decatrienoyl Coenzyme A -> NADP+ + 3,7-Decadienoyl Coenzyme A  (peroxisome)
   Genes: DECR2
   Evidence: PMID 11514237

148. Isomerization (C10:2), Peroxisomal
   3,7-Decadienoyl Coenzyme A -> 2,7-Decadienoyl Coenzyme A  (peroxisome)
   Genes: EHHADH or ECI2
   Evidence: PMID 2303409, 10419495

149. Fatty Acid Beta Oxidation (C10:2->C8:1), Peroxisomal
   CoA + H2O + NAD+ + 2,7-Decadienoyl Coenzyme A -> acetyl-CoA + H+ + NADH + 5-Octenoyl Coenzyme A  (peroxisome)
   Genes: ACAA1 and EHHADH and HSD17B4
   Evidence: PMID 20558530

150. Fatty Acid Beta Oxidation (C8:1->C6:1), Peroxisomal
   CoA + H2O + NAD+ + O2 + 5-Octenoyl Coenzyme A -> acetyl-CoA + H+ + H2O2 + NADH + 3-Hexenoyl Coenzyme A  (peroxisome)
   Genes: ACAA1 and EHHADH and HSD17B4 and ACOX1
   Evidence: PMID 20558530

151. Isomerization (C6:1), Peroxisomal
   3-Hexenoyl Coenzyme A -> (2E)-hexenoyl-CoA  (peroxisome)
   Genes: EHHADH or ECI2
   Evidence: PMID 2303409, 10419495

152. Fatty Acid Beta Oxidation (C6:1->C4:0), Peroxisomal
   (2E)-hexenoyl-CoA + CoA + H2O + NAD+ -> acetyl-CoA + butyryl-CoA + H+ + NADH  (peroxisome)
   Genes: ACAA1 and EHHADH and HSD17B4
   Evidence: PMID 20064629

153. Fatty Acid Beta Oxidation (C22:5->C22:6), Peroxisomal
   (4Z,7Z,10Z,13Z,16Z)-docosapentaenoyl-CoA + O2 -> H2O2 + 2,4,7,10,13,16-Docosahexenoyl Coenzyme A  (peroxisome)
   Genes: ACOX1
   Evidence: PMID 18536048, 17458872

154. Fatty Acid Beta Oxidation (C22:6->C22:5), Peroxisomal
   H+ + NADPH + 2,4,7,10,13,16-Docosahexenoyl Coenzyme A -> NADP+ + 3,7,10,13,16-Docosapentenoyl Coenzyme A  (peroxisome)
   Genes: DECR2
   Evidence: PMID 11514237

155. Isomerization (C22:5), Peroxisomal
   3,7,10,13,16-Docosapentenoyl Coenzyme A -> 2,7,10,13,16-Docosapentenoyl Coenzyme A  (peroxisome)
   Genes: EHHADH or ECI2
   Evidence: PMID 2303409, 10419495

156. Fatty Acid Beta Oxidation (C22:5->C20:4), Peroxisomal
   CoA + H2O + NAD+ + 2,7,10,13,16-Docosapentenoyl Coenzyme A -> acetyl-CoA + H+ + NADH + 5,8,11,14-Eicosatetraenoyl Coenzyme A  (peroxisome)
   Genes: ACAA1 and EHHADH and HSD17B4
   Evidence: PMID 20064629

157. Fatty Acid Beta Oxidation (C20:4->C20:5), Peroxisomal
   O2 + 5,8,11,14-Eicosatetraenoyl Coenzyme A -> H2O2 + 2,5,8,11,14-Eicosapentaenoyl Coenzyme A  (peroxisome)
   Genes: ACOX1
   Evidence: PMID 18536048, 17458872

158. Fatty Acid Beta Oxidation (C20:5->C18:4), Peroxisomal
   CoA + H2O + NAD+ + 2,5,8,11,14-Eicosapentaenoyl Coenzyme A -> acetyl-CoA + H+ + NADH + 3,6,9,12-Octadecatetraenoyl Coenzyme A  (peroxisome)
   Genes: ACAA1 and EHHADH and HSD17B4
   Evidence: PMID 20064629

159. Isomerization (C18:4), Peroxisomal
   3,6,9,12-Octadecatetraenoyl Coenzyme A -> 2,6,9,12-Octadecatetraenoyl Coenzyme A  (peroxisome)
   Genes: EHHADH or ECI2
   Evidence: PMID 2303409, 10419495

160. Fatty Acid Beta Oxidation (C18:4->C16:3), Peroxisomal
   CoA + H2O + NAD+ + 2,6,9,12-Octadecatetraenoyl Coenzyme A -> acetyl-CoA + H+ + NADH + 4,7,10-Hexadecatrienoyl Coenzyme A  (peroxisome)
   Genes: ACAA1 and EHHADH and HSD17B4
   Evidence: PMID 20064629

161. Fatty Acid Beta Oxidation (C16:3->C16:4), Peroxisomal
   O2 + 4,7,10-Hexadecatrienoyl Coenzyme A -> H2O2 + 2,4,7,10-Hexadecatetraenoyl Coenzyme A  (peroxisome)
   Genes: ACOX1
   Evidence: PMID 18536048, 17458872

162. Fatty Acid Beta Oxidation (C16:4->C16:3), Peroxisomal
   H+ + NADPH + 2,4,7,10-Hexadecatetraenoyl Coenzyme A -> NADP+ + 3,7,10-Hexadecatrienoyl Coenzyme A  (peroxisome)
   Genes: DECR2
   Evidence: PMID 11514237

163. Isomerization (C16:3), Peroxisomal
   3,7,10-Hexadecatrienoyl Coenzyme A -> 2,7,10-Hexadecatrienoyl Coenzyme A  (peroxisome)
   Genes: EHHADH or ECI2
   Evidence: PMID 2303409, 10419495

164. Fatty Acid Beta Oxidation (C16:3->C14:2), Peroxisomal
   CoA + H2O + NAD+ + 2,7,10-Hexadecatrienoyl Coenzyme A -> acetyl-CoA + H+ + NADH + 5,8-Tetradecadienoyl Coenzyme A  (peroxisome)
   Genes: ACAA1 and EHHADH and HSD17B4
   Evidence: PMID 20558530

165. Fatty Acid Beta Oxidation (C14:2->C12:2), Peroxisomal
   CoA + H2O + NAD+ + O2 + 5,8-Tetradecadienoyl Coenzyme A -> acetyl-CoA + H+ + H2O2 + NADH + 3,6-Dodecadienoyl Coenzyme A  (peroxisome)
   Genes: ACAA1 and EHHADH and HSD17B4 and ACOX1
   Evidence: PMID 20558530

166. Isomerization (C12:2), Peroxisomal
   3,6-Dodecadienoyl Coenzyme A -> 2,6-Dodecadienoyl Coenzyme A  (peroxisome)
   Genes: EHHADH or ECI2
   Evidence: PMID 2303409, 10419495

167. Fatty Acid Beta Oxidation (C12:2->C10:1), Peroxisomal
   CoA + H2O + NAD+ + 2,6-Dodecadienoyl Coenzyme A -> 4-cis-decenoyl-CoA + acetyl-CoA + H+ + NADH  (peroxisome)
   Genes: ACAA1 and EHHADH and HSD17B4
   Evidence: PMID 20558530

168. RE1519X, EC 1.3.99.13
   4-cis-decenoyl-CoA + FAD -> 2-trans-4-cis-decadienoyl-CoA + FADH2  (peroxisome)
   Genes: ACOX3 or ACOX1
   Evidence: PMID 10407780, 11356167, 8973539

169. Fatty Acid Beta Oxidation (C10:2->C10:1), Peroxisomal
   2-trans-4-cis-decadienoyl-CoA + H+ + NADPH -> NADP+ + trans-3-decenoyl-CoA  (peroxisome)
   Genes: DECR2
   Evidence: PMID 11514237

170. Fatty Acid Beta Oxidation (C10:1->C10:2), Peroxisomal
   4-cis-decenoyl-CoA + O2 -> 2-trans-4-cis-decadienoyl-CoA + H2O2  (peroxisome)
   Genes: ACOX1
   Evidence: PMID 18536048, 17458872

171. Beta Oxidation of Long Chain Fatty Acid, EC 4.2.1.74
   (6Z,9Z,12Z,15Z,18Z,21Z)-tetracosahexaenoyl-CoA + CoA + H2O + NAD+ + O2 -> (4Z,7Z,10Z,13Z,16Z,19Z)-docosahexaenoyl-CoA + acetyl-CoA + H+ + H2O2 + NADH  (peroxisome)
   Genes: (ACAA1 and HSD17B4 and ACOX1) or (ACAA1 and EHHADH and ACOX1)

172. Beta Oxidation of Long Chain Fatty Acid, EC 4.2.1.74
   (4Z,7Z,10Z,13Z,16Z,19Z)-docosahexaenoyl-CoA + CoA + H2O + NAD+ -> acetyl-CoA + H+ + NADH + (5Z,8Z,11Z,14Z,17Z)-eicosapentaenoyl-CoA  (peroxisome)
   Genes: (ACAA1 and HSD17B4 and ACOX1) or (ACAA1 and EHHADH and ACOX1)

173. Beta Oxidation of Long Chain Fatty Acid, EC 4.2.1.74
   CoA + H2O + hexacosanoyl-CoA + NAD+ + O2 -> acetyl-CoA + H+ + H2O2 + NADH + tetracosanoyl-CoA  (peroxisome)
   Genes: (ACAA1 and HSD17B4 and ACOX1) or (ACAA1 and EHHADH and ACOX1)

174. Beta Oxidation of Long Chain Fatty Acid, EC 4.2.1.74
   2 CoA + 2 H2O + 2 NAD+ + 2 O2 + tetracosanoyl-CoA -> 2 acetyl-CoA + eicosanoyl-CoA + 2 H+ + 2 H2O2 + 2 NADH  (peroxisome)
   Genes: (ACAA1 and HSD17B4 and ACOX1) or (ACAA1 and EHHADH and ACOX1)

175. Beta Oxidation of Long Chain Fatty Acid, EC 4.2.1.74
   CoA + eicosanoyl-CoA + H2O + NAD+ + O2 -> acetyl-CoA + H+ + H2O2 + NADH + stearoyl-CoA  (peroxisome)
   Genes: (ACAA1 and HSD17B4 and ACOX1) or (ACAA1 and EHHADH and ACOX1)

176. Beta Oxidation of Long Chain Fatty Acid, EC 2.3.1.16
   CoA + H2O + NAD+ + O2 + stearoyl-CoA -> acetyl-CoA + H+ + H2O2 + NADH + palmitoyl-CoA  (peroxisome)
   Genes: (ACAA1 and HSD17B4 and ACOX1) or (ACAA1 and EHHADH and ACOX1)

177. Beta Oxidation of Long Chain Fatty Acid, EC 4.2.1.74
   4 CoA + 4 H2O + 4 NAD+ + 4 O2 + palmitoyl-CoA -> 4 acetyl-CoA + 4 H+ + 4 H2O2 + 4 NADH + octanoyl-CoA  (peroxisome)
   Genes: (ACAA1 and HSD17B4 and ACOX1) or (ACAA1 and EHHADH and ACOX1)

178. Palmitoyl Coenzyme A:L-Carnitine O-Palmitoyltransferase, EC 2.3.1.21
   L-carnitine + palmitoyl-CoA <-> CoA + L-palmitoylcarnitine  (peroxisome)
   Genes: CPT1A and CPT2
   Evidence: PMID 1735445, 1988962, 2355017, 6361812, 7892212

179. Fatty Acid Beta Oxidation (C16->C14), Peroxisomal
   CoA + H2O + NAD+ + O2 + palmitoyl-CoA -> acetyl-CoA + H+ + H2O2 + myristoyl-CoA + NADH  (peroxisome)
   Genes: ACAA1 and EHHADH and HSD17B4 and ACOX1
   Evidence: PMID 11411544, 7876265

180. Fatty Acid Beta Oxidation (C14->C12), Peroxisomal
   CoA + H2O + myristoyl-CoA + NAD+ + O2 -> acetyl-CoA + H+ + H2O2 + lauroyl-CoA + NADH  (peroxisome)
   Genes: ACAA1 and EHHADH and HSD17B4 and ACOX1
   Evidence: PMID 11411544

181. Fatty Acid Beta Oxidation (C12->C10), Peroxisomal
   CoA + H2O + lauroyl-CoA + NAD+ + O2 -> acetyl-CoA + decanoyl-CoA + H+ + H2O2 + NADH  (peroxisome)
   Genes: ACAA1 and EHHADH and HSD17B4 and ACOX1
   Evidence: PMID 11411544

182. Fatty Acid Beta Oxidation (C10->C8), Peroxisomal
   CoA + decanoyl-CoA + H2O + NAD+ + O2 -> acetyl-CoA + H+ + H2O2 + NADH + octanoyl-CoA  (peroxisome)
   Genes: ACAA1 and EHHADH and HSD17B4 and ACOX1
   Evidence: PMID 11411544

183. Fatty Acid Beta Oxidation (C24->C22), Peroxisomal
   CoA + H2O + NAD+ + O2 + tetracosanoyl-CoA -> acetyl-CoA + docosanoyl-CoA + H+ + H2O2 + NADH  (peroxisome)
   Genes: ACAA1 and EHHADH and HSD17B4 and ACOX1

184. Fatty Acid Beta Oxidation (C22->C20), Peroxisomal
   CoA + docosanoyl-CoA + H2O + NAD+ + O2 -> acetyl-CoA + eicosanoyl-CoA + H+ + H2O2 + NADH  (peroxisome)
   Genes: ACAA1 and EHHADH and HSD17B4 and ACOX1
   Evidence: PMID 11124748

185. Heptadecanoate Transport into the Mitochondria, EC 1.1.1.88
   heptadecanoylcarnitine [cytosol] <-> heptadecanoylcarnitine [mitochondria]
   Genes: SLC25A20
   Evidence: PMID 14598172

186. Lecithin-Cholesterol Acyltransferase, EC 2.3.1.43
   cholesterol + PC-LD pool -> cholesterol-ester pool + 2-lysolecithin pool  (extracellular)
   Genes: LCAT
   Evidence: PMID 11435418, 11966470

187. Transport into the Mitochondria (Carnitine), EC 4.4.1.5
   (6Z,9Z)-octadecadienoylcarnitine [cytosol] <-> (6Z,9Z)-octadecadienoylcarnitine [mitochondria]
   Genes: SLC25A20

188. Transport into the Mitochondria (Carnitine)
   linoleic-carnitine [cytosol] <-> linoleic-carnitine [mitochondria]
   Genes: SLC25A20

189. Carnitine O-Palmitoyltransferase, EC 2.3.1.21
   L-carnitine + linolenoyl-CoA <-> CoA + Alpha-Linolenyl Carnitine  (cytosol)
   Genes: CPT1A or CPT1B

190. Transport into the Mitochondria (Carnitine)
   Alpha-Linolenyl Carnitine [cytosol] <-> Alpha-Linolenyl Carnitine [mitochondria]
   Genes: SLC25A20

191. Transport into the Mitochondria (Carnitine)
   gamma-linolenoylcarnitine [cytosol] <-> gamma-linolenoylcarnitine [mitochondria]
   Genes: SLC25A20

192. Transport into the Mitochondria from Cytosol (Carnitine)
   O-propanoylcarnitine [cytosol] <-> O-propanoylcarnitine [mitochondria]
   Genes: SLC25A20
   Evidence: PMID 7654220

193. Pentadecanoate Transport into the Mitochondria, EC 4.2.1.17
   pentadecanoylcarnitine [cytosol] <-> pentadecanoylcarnitine [mitochondria]
   Genes: SLC25A20
   Evidence: PMID 14598172

194. Transport into the Mitochondria (Carnitine), EC 2.4.99.7
   (6Z,9Z,12Z,15Z)-octadecatetraenoylcarnitine [cytosol] <-> (6Z,9Z,12Z,15Z)-octadecatetraenoylcarnitine [mitochondria]
   Genes: SLC25A20

195. Transport into the Mitochondria (Carnitine)
   (9Z,12Z,15Z,18Z,21Z)-tetracosapentaenoylcarnitine [cytosol] <-> (9Z,12Z,15Z,18Z,21Z)-tetracosapentaenoylcarnitine [mitochondria]
   Genes: SLC25A20

196. Transport into the Mitochondria (Carnitine), EC 3.6.1.15
   (6Z,9Z,12Z,15Z,18Z)-tetracosapentaenoylcarnitine [cytosol] <-> (6Z,9Z,12Z,15Z,18Z)-tetracosapentaenoylcarnitine [mitochondria]
   Genes: SLC25A20

197. Transport into the Mitochondria (Carnitine)
   (9Z,12Z,15Z,18Z)-tetracosatetraenoylcarnitine [cytosol] <-> (9Z,12Z,15Z,18Z)-tetracosatetraenoylcarnitine [mitochondria]
   Genes: SLC25A20

198. Transport into the Mitochondria (Carnitine), EC 1.11.1.7
   (5Z,8Z,11Z,14Z,17Z)-eicosapentaenoylcarnitine [cytosol] <-> (5Z,8Z,11Z,14Z,17Z)-eicosapentaenoylcarnitine [mitochondria]
   Genes: SLC25A20

199. Transport into the Mitochondria (Carnitine), EC 2.7.1.28
   tetradecenoylcarnitine(5) [cytosol] <-> tetradecenoylcarnitine(5) [mitochondria]
   Genes: SLC25A20

200. Palmitoyl Coenzyme A:L-Carnitine O-Palmitoyltransferase, EC 2.3.1.21
   L-carnitine + linoleoyl-CoA -> CoA + linoleic-carnitine  (peroxisome)
   Genes: CPT1A and CPT2
   Evidence: PMID 1735445, 1988962, 2355017, 6361812, 7892212

201. Long-Chain-Fatty-Acid---Coa Ligase, EC 6.2.1.3
   ATP + CoA + palmitolate -> AMP + PPi + (2E)-hexadecenoyl-CoA  (endoplasmic reticulum)
   Genes: ACSL4 or ACSL3 or SLC27A2 or ACSL1 or ACSL5
   Evidence: PMID 8584017

202. Long-Chain-Fatty-Acid---Coa Ligase, EC 6.2.1.3
   ATP + CoA + palmitolate -> AMP + PPi + (2E)-hexadecenoyl-CoA  (cytosol)
   Genes: ACSL4 or ACSL3 or SLC27A2 or ACSL1 or ACSL5
   Evidence: PMID 8584017

203. Carnitine O-Palmitoyltransferase, EC 2.3.1.21
   L-carnitine + (2E)-hexadecenoyl-CoA <-> CoA + hexadecenoylcarnitine(9)  (cytosol)
   Genes: CPT1A or CPT1B

204. C161 Transport into the Mitochondria, EC 2.3.1.21
   hexadecenoylcarnitine(9) [cytosol] <-> hexadecenoylcarnitine(9) [mitochondria]
   Genes: SLC25A20

205. Long-Chain-Fatty-Acid---Coa Ligase, EC 6.2.1.3
   ATP + CoA + 8 H+ + stearidonic acid -> AMP + PPi + stearoyl-CoA  (endoplasmic reticulum)
   Genes: ACSL4 or ACSL3 or SLC27A2 or ACSL1 or ACSL5
   Evidence: PMID 8584017

206. Long-Chain-Fatty-Acid---Coa Ligase, EC 6.2.1.3
   ATP + CoA + linolenate -> AMP + gamma-linolenoyl-CoA + PPi  (endoplasmic reticulum)
   Genes: ACSL4 or ACSL3 or SLC27A2 or ACSL1 or ACSL5
   Evidence: PMID 8584017

207. Long-Chain-Acyl Coenzyme A Dehydrogenase, EC 2.3.1.86
   3-oxooleoyl-CoA + CoA -> acetyl-CoA + palmitoleoyl-CoA  (mitochondria)
   Genes: (HADHB and ACAA2) or (ACAA1 and HADHB)

208. RE1516X, EC 1.3.99.13
   FAD + linoleoyl-CoA <-> FADH2 + trans,cis,cis-2,9,12-octadecatrienoyl-CoA  (peroxisome)
   Genes: ACOX3 or ACOX1
   Evidence: PMID 10407780, 11356167, 8973539

209. RE1517X, EC 1.3.99.13
   cis,cis-palmito-7,10-dienoyl-CoA + FAD <-> FADH2 + trans,cis,cis-2,7,10-hexadecatrienoyl-CoA  (peroxisome)
   Genes: ACOX3 or ACOX1
   Evidence: PMID 10407780, 11356167, 8973539

210. RE1518X, EC 1.3.99.13
   cis,cis-myristo-5,8-dienoyl-CoA + FAD <-> FADH2 + trans-2-cis,cis-5,8-tetradecatrienoyl-CoA  (peroxisome)
   Genes: ACOX3 or ACOX1
   Evidence: PMID 10407780, 11356167, 8973539

211. Long-Chain-Fatty-Acid- Coenzyme A Ligase, EC 6.2.1.3
   ATP + CoA + palmitolate -> AMP + palmitoleoyl-CoA + PPi  (mitochondria)
   Genes: ACSL4 or ACSL3 or ACSL1 or ACSL5
   Evidence: PMID 10479480, 9784915

212. RE2913X, EC 1.3.99.3
   FAD + palmitoleoyl-CoA <-> FADH2 + trans,cis-hexadeca-2,9-dienoyl-CoA  (peroxisome)
   Genes: ACOX3 or ACOX1
   Evidence: PMID 1047780, 11135616, 8973539

213. RE2914X, EC 1.3.99.3
   (7Z)-tetradecenoyl-CoA + FAD <-> FADH2 + trans,cis-myristo-2,7-dienoyl-CoA  (peroxisome)
   Genes: ACOX3 or ACOX1
   Evidence: PMID 1047780, 11135616, 8973539

214. Acyl Coenzyme A Oxidase, EC 1.3.3.6
   cis,cis-myristo-5,8-dienoyl-CoA + O2 -> H2O2 + trans-2-cis,cis-5,8-tetradecatrienoyl-CoA  (mitochondria)
   Genes: ACOX1
   Evidence: PMID 10407780, 7775433

215. Dodecenoyl Coenzyme A Isomerase, EC 5.3.3.8
   trans-2-cis,cis-5,8-tetradecatrienoyl-CoA <-> (3E,5Z,8Z)-Tetradecatrienoyl Coenzyme A  (mitochondria)
   Genes: EHHADH or ECI1 or ECI2
   Evidence: PMID 10407780, 7775433

216. RE3000M, EC 2.3.1.16
   (3E,5Z,8Z)-Tetradecatrienoyl Coenzyme A <-> Trans-2-Cis,Cis-4,8-Tetradecatrienoyl Coenzyme A  (mitochondria)
   Genes: ECH1
   Evidence: PMID 10407780, 7775433

217. 2,4-Dienoyl Coenzyme A Reductase (NADPH), EC 1.3.1.34
   H+ + NADPH + Trans-2-Cis,Cis-4,8-Tetradecatrienoyl Coenzyme A <-> NADP+ + Trans-3-Cis-8-Tetradecadienoyl Coenzyme A  (mitochondria)
   Genes: DECR1
   Evidence: PMID 10407780, 7775433

218. Dodecenoyl Coenzyme A Isomerase, EC 5.3.3.8
   Trans-2-Cis-8-Tetradecadienoyl Coenzyme A <-> Trans-3-Cis-8-Tetradecadienoyl Coenzyme A  (mitochondria)
   Genes: EHHADH or ECI1 or ECI2
   Evidence: PMID 10407780, 7775433

219. Enoyl Coenzyme A Hydratase, EC 4.2.1.17
   H2O + Trans-2-Cis-8-Tetradecadienoyl Coenzyme A <-> (3S)-3-Hydroxy-Cis-8-Tetradecenoyl Coenzyme A  (mitochondria)
   Genes: HADHA or EHHADH or ECHS1 or HADHB
   Evidence: PMID 10407780, 7775433

220. 3-Hydroxyacyl Coenzyme A Dehydrogenase, EC 1.1.1.35
   NAD+ + (3S)-3-Hydroxy-Cis-8-Tetradecenoyl Coenzyme A <-> H+ + NADH + 3-Oxo-Cis-8-Tetradecenoyl Coenzyme A  (mitochondria)
   Genes: HSD17B10 or EHHADH or HSD17B4 or HADH
   Evidence: PMID 10407780, 7775433

221. Phytanate- Coenzyme A Ligase, EC 6.2.1.24
   ATP + CoA + phytanic acid <-> AMP + PPi + 3(S)-Phytanoyl Coenzyme A  (peroxisome)
   Genes: SLC27A2
   Evidence: PMID 11356164

222. Phytanoyl Coenzyme A Dioxygenase, EC 1.14.11.18
   AKG + O2 + 3(S)-Phytanoyl Coenzyme A -> CO2 + succinate + 3(S)-2-Hydroxyphytanoyl Coenzyme A  (peroxisome)
   Genes: PHYH
   Evidence: PMID 8954107

223. RE3072X, EC 1.2.1.3
   3(S)-2-Hydroxyphytanoyl Coenzyme A <-> 2(S)-pristanal + formyl-CoA  (peroxisome)
   Genes: HACL1
   Evidence: PMID 10468558

224. RE3110R, EC 3.3.2.9
   (6Z,9Z,12Z,15Z)-octadecatetraenoyl-CoA + H+ + malonyl-CoA -> CO2 + CoA + 3-keto-eicosa-8,11,14,17-all-cis-tetraenoyl-CoA  (endoplasmic reticulum)
   Genes: ELOVL5 or ELOVL1 or ELOVL6
   Evidence: PMID 10970790

225. RE3112R, EC 3.1.3.59
   H+ + NADPH + 3-keto-eicosa-8,11,14,17-all-cis-tetraenoyl-CoA <-> NADP+ + 3(S)-hydroxy-all-cis-8,11,14,17-eicosatetraenoyl-CoA  (endoplasmic reticulum)
   Genes: ELOVL1
   Evidence: PMID 10970790

226. RE3113R
   3(S)-hydroxy-all-cis-8,11,14,17-eicosatetraenoyl-CoA <-> H2O + eicosa-(2E,8Z,11Z,14Z,17Z)-pentaenoyl-CoA  (endoplasmic reticulum)
   Genes: ELOVL1
   Evidence: PMID 10970790

227. RE3106R
   H+ + NADPH + eicosa-(2E,8Z,11Z,14Z,17Z)-pentaenoyl-CoA <-> (8Z,11Z,14Z,17Z)-eicosatetraenoyl-CoA + NADP+  (endoplasmic reticulum)
   Genes: ELOVL1
   Evidence: PMID 10970790

228. RE3170R
   (8Z,11Z,14Z,17Z)-eicosatetraenoyl-CoA + H+ + malonyl-CoA -> CO2 + CoA + 3-oxo-docosa-10,13,16,19-all-cis-tetraenoyl-CoA  (endoplasmic reticulum)
   Genes: ELOVL5 or ELOVL1 or ELOVL6
   Evidence: PMID 10970790

229. RE3171R, EC 6.2.1.3
   H+ + NADPH + 3-oxo-docosa-10,13,16,19-all-cis-tetraenoyl-CoA <-> NADP+ + 3(S)-hydroxy-docosa-10,13,16,19-all-cis-tetraenoyl-CoA  (endoplasmic reticulum)
   Genes: ELOVL1
   Evidence: PMID 10970790

230. RE3172R
   3(S)-hydroxy-docosa-10,13,16,19-all-cis-tetraenoyl-CoA <-> H2O + trans,cis,cis,cis,cis-2,10,13,16,19-docosapentaenoyl-CoA  (endoplasmic reticulum)
   Genes: ELOVL1
   Evidence: PMID 10970790

231. RE3169R, EC 1.1.1.35
   H+ + NADPH + trans,cis,cis,cis,cis-2,10,13,16,19-docosapentaenoyl-CoA <-> 10,13,16,19-docosatetraenoyl-CoA + NADP+  (endoplasmic reticulum)
   Genes: ELOVL1
   Evidence: PMID 10970790

232. RE3174R
   10,13,16,19-docosatetraenoyl-CoA + H+ + malonyl-CoA -> CO2 + CoA + 3-oxo-tetracosa-12,15,18,21-all-cis-tetraenoyl-CoA  (endoplasmic reticulum)
   Genes: ELOVL5 or ELOVL1 or ELOVL6
   Evidence: PMID 10970790

233. RE3175R
   H+ + NADPH + 3-oxo-tetracosa-12,15,18,21-all-cis-tetraenoyl-CoA <-> NADP+ + 3(S)-hydroxy-tetracosa-12,15,18,21-all-cis-tetraenoyl-CoA  (endoplasmic reticulum)
   Genes: ELOVL1
   Evidence: PMID 10970790

234. RE3176
   3(S)-hydroxy-tetracosa-12,15,18,21-all-cis-tetraenoyl-CoA <-> H2O + trans,cis,cis,cis,cis-2,12,15,18,21-tetracosapentaenoyl-CoA  (endoplasmic reticulum)
   Genes: ELOVL1
   Evidence: PMID 10970790

235. RE3173
   H+ + NADPH + trans,cis,cis,cis,cis-2,12,15,18,21-tetracosapentaenoyl-CoA <-> 12,15,18,21-tetracosatetraenoyl-CoA + NADP+  (endoplasmic reticulum)
   Genes: ELOVL1
   Evidence: PMID 10970790

236. RE3120R, EC 1.2.1.48
   (5Z,8Z,11Z,14Z,17Z)-eicosapentaenoyl-CoA + H+ + malonyl-CoA -> CO2 + CoA + 3-oxo-docosa-7,10,13,16,19-all-cis-pentaenoyl-CoA  (endoplasmic reticulum)
   Genes: ELOVL5 or ELOVL1 or ELOVL6
   Evidence: PMID 10970790

237. RE3121R, EC 6.2.1.24
   H+ + NADPH + 3-oxo-docosa-7,10,13,16,19-all-cis-pentaenoyl-CoA <-> NADP+ + 3(S)-hydroxy-docosa-7,10,13,16,19-all-cis-pentaenoyl-CoA  (endoplasmic reticulum)
   Genes: ELOVL1
   Evidence: PMID 10970790

238. RE3122R, EC 1.2.1.48
   3(S)-hydroxy-docosa-7,10,13,16,19-all-cis-pentaenoyl-CoA <-> H2O + 2-trans-7,10,13,16,19-all-cis-docosahexaenoyl-CoA  (endoplasmic reticulum)
   Genes: ELOVL1
   Evidence: PMID 10970790

239. RE3119R, EC 1.14.11.18
   H+ + NADPH + 2-trans-7,10,13,16,19-all-cis-docosahexaenoyl-CoA <-> (7Z,10Z,13Z,16Z,19Z)-docosapentaenoyl-CoA + NADP+  (endoplasmic reticulum)
   Genes: ELOVL1
   Evidence: PMID 10970790

240. RE3147R
   (4Z,7Z,10Z,13Z,16Z,19Z)-docosahexaenoyl-CoA + 3 H+ + NADPH <-> (7Z,10Z,13Z,16Z)-docosatetraenoyl-CoA + NADP+  (endoplasmic reticulum)
   Genes: ELOVL1
   Evidence: PMID 10970790

241. RE3148C
   (7Z,10Z,13Z,16Z)-docosatetraenoyl-CoA + malonyl-CoA -> 3-oxo-tetracosa-9,12,15,18,21-all-cis-pentaenoyl-CoA + CO2 + CoA + H+  (cytosol)
   Genes: ELOVL5 or ELOVL6
   Evidence: PMID 10970790

242. RE3161R
   H+ + linoleoyl-CoA + malonyl-CoA -> CO2 + CoA + 3-oxoeicosa-cis,cis-11,14-dienoyl-CoA  (endoplasmic reticulum)
   Genes: ELOVL5 or ELOVL1 or ELOVL6
   Evidence: PMID 10970790

243. RE3162R
   H+ + NADPH + 3-oxoeicosa-cis,cis-11,14-dienoyl-CoA <-> NADP+ + (3S)-hydroxy-eicosa-cis,cis-11,14-dienoyl-CoA  (endoplasmic reticulum)
   Genes: ELOVL1
   Evidence: PMID 10970790

244. RE3163R
   (3S)-hydroxy-eicosa-cis,cis-11,14-dienoyl-CoA <-> H2O + trans,cis,cis-2,11,14-eicosatrienoyl-CoA  (endoplasmic reticulum)
   Genes: ELOVL1
   Evidence: PMID 10970790

245. RE3164R
   H+ + NADPH + trans,cis,cis-2,11,14-eicosatrienoyl-CoA <-> (11Z,14Z)-eicosadienoyl-CoA + NADP+  (endoplasmic reticulum)
   Genes: ELOVL1
   Evidence: PMID 10970790

246. RE3165R
   dihomo-gamma-linolenoyl-CoA + H+ + malonyl-CoA -> CO2 + CoA + 3-oxo-docosa-cis,cis,cis-10,13,16-trienoyl-CoA  (endoplasmic reticulum)
   Genes: ELOVL5 or ELOVL1 or ELOVL6
   Evidence: PMID 10970790

247. RE3166R, EC 6.2.1.3
   H+ + NADPH + 3-oxo-docosa-cis,cis,cis-10,13,16-trienoyl-CoA <-> NADP+ + 3(S)-hydroxy-10,13,16-all-cis-docosatrienoyl-CoA  (endoplasmic reticulum)
   Genes: ELOVL1
   Evidence: PMID 10970790

248. RE3167R, EC 1.3.1.70
   3(S)-hydroxy-10,13,16-all-cis-docosatrienoyl-CoA <-> H2O + trans,cis,cis,cis-2,10,13,16-docosatetraenoyl-CoA  (endoplasmic reticulum)
   Genes: ELOVL1
   Evidence: PMID 10970790

249. RE3168R, EC 2.3.1.16
   H+ + NADPH + trans,cis,cis,cis-2,10,13,16-docosatetraenoyl-CoA <-> 10,13,16-docosatrienoyl-CoA + NADP+  (endoplasmic reticulum)
   Genes: ELOVL1
   Evidence: PMID 10970790

250. Transport of 2-Methylcrotonoyl Coenzyme A into Cytosol
   tiglyl-CoA [mitochondria] <-> tiglyl-CoA [cytosol]
   Genes: DBI
   Evidence: PMID 20511713, 11859412, 16908521, 8001684

251. Production of Tiglylcarnitine
   L-carnitine + tiglyl-CoA <-> CoA + Tiglyl Carnitine  (cytosol)
   Genes: CPT1A or CPT1B
   Evidence: PMID 8930414, 14518824

252. Transport of (R)-3-Hydroxybutanoyl Coenzyme A into Cytosol
   (R)-3-hydroxybutanoyl-CoA [mitochondria] <-> (R)-3-hydroxybutanoyl-CoA [cytosol]
   Genes: DBI
   Evidence: PMID 20511713, 11859412, 16908521, 8001684

253. Production of 3-Hydroxybytyryl Carnitinec
   L-carnitine + (R)-3-hydroxybutanoyl-CoA <-> CoA + 3-Hydroxy Butyryl Carnitine  (cytosol)
   Genes: CPT1A or CPT1B
   Evidence: PMID 17442642